Transport, Golgi Apparatus in Komagataella pastoris
Subsystem of Pichia pastoris genome-scale metabolic model (pkocabas80/iPichia2), a genome-scale metabolic model of Komagataella pastoris. It holds 13 reactions and 1 gene.

- g10694 [endoplasmic Reticulum] ⇌ g10694 [Golgi Apparatus]. m7masnB transport from endoplasmic reticulum to Golgi apparatus, no gene assigned.
- (man)1 (ser/thr)1 [endoplasmic Reticulum] ⇌ (man)1 (ser/thr)1 [Golgi Apparatus]. O-linked mannosyl transport, Golgi, no gene assigned.
- chitin (monomer) [Golgi Apparatus] ⇌ chitin (monomer) [cytosol]. Chitin transport, Golgi, no gene assigned.
- Mannan [cytosol] ⇌ Mannan [Golgi Apparatus]. Mannan transport into Golgi, no gene assigned.
- GDP [Golgi Apparatus] ⇌ GDP [cytosol]. GDP intracellular transport, no gene assigned.
- GMP [Golgi Apparatus] + gdp-d-mannose [cytosol] → GMP [cytosol] + gdp-d-mannose [Golgi Apparatus]. GDP-mannose antiport, encoded by PAS_chr3_0916.
- udpgalactose [cytosol] → udpgalactose [Golgi Apparatus]. UDPgalactose transport (Golgi apparatus), no gene assigned.
- h+ [cytosol] + phosphate [cytosol] ⇌ phosphate [Golgi Apparatus] + h+ [Golgi Apparatus]. Orthophosphate golgi transport, no gene assigned.
- ATP [cytosol] + ADP [Golgi Apparatus] + h+ [Golgi Apparatus] ⇌ h+ [cytosol] + ADP [cytosol] + ATP [Golgi Apparatus]. ADP-ATP golgi transport, no gene assigned.
- CO2 [cytosol] ⇌ CO2 [Golgi Apparatus]. CO2 Golgi transport, no gene assigned.
- phosphatidylethanolamine, yeast-specific [cytosol] ⇌ phosphatidylethanolamine, yeast-specific [Golgi Apparatus]. phosphatidylethanolamine Golgi transport, yeast-specific, no gene assigned.
- phosphatidylserine, yeast-specific [cytosol] ⇌ phosphatidylserine, yeast-specific [Golgi Apparatus]. phosphatidylserine Golgi transport, yeast-specific, no gene assigned.
- H2O [cytosol] ⇌ H2O [Golgi Apparatus]. Water transport into golgi, no gene assigned.